Lysine biosynthesis in an organism or community that the file does not name
Subsystem of S55_minglc_871_04-11-2021 (andreas-wagner-uzh/community-assembly-2022), a genome-scale metabolic model of an organism or community that the file does not name. It holds 6 reactions.
The model file names no subsystems; reactions are grouped by the subsystem or pathway that their identifiers have in BiGG, VMH, KEGG or MetaCyc, so a group may be only a fragment of its pathway.

reaction | equation | compartment | EC | gene rule | PMID
R01934: (1R,2S)-1-hydroxybutane-1,2,4-tricarboxylate:NAD+ oxidoreductase | NAD + Homoisocitrate <=> NADH + CO2 + H+ + 2-Oxoadipate | cytosol | - | - | -
R01939: L-2-Aminoadipate:2-oxoglutarate aminotransferase | 2-Oxoglutarate + L-2-Aminoadipate <=> L-Glutamate + 2-Oxoadipate | cytosol | - | - | -
R07613: LL-2,6-diaminoheptanedioate:2-oxoglutarate aminotransferase | 2-Oxoglutarate + 26dap-LL <=> H2O + L-Glutamate + thdp | cytosol | - | - | -
R04336: rxn03012 | L-2-Amino-6-oxopimelate <=> H2O + thdp | cytosol | - | - | -
R04364: Acetyl-CoA:L-2,3,4,5-tetrahydrodipicolinate N2-acetyltransferase | H2O + Acetyl-CoA + thdp => CoA + L-2-Acetamido-6-oxopimelate | cytosol | - | - | -
R02755: meso-2,6-diaminoheptanedioate:NADP+ oxidoreductase (deaminating) | H2O + NADP + 26dap-M <=> NADPH + NH3 + H+ + L-2-Amino-6-oxopimelate | cytosol | - | - | -